A KEGG organism pathway
Organism: Calothrix sp. 336/3 (Prokaryotes > Bacteria > Cyanobacteriota > Calothrix)
Derived from the reference map by orthology, which does not show that the pathway is active here.

Reactions
L-Leucine <=> 4-Methyl-2-oxopentanoate. L-Leucine + 2-Oxoglutarate <=> 4-Methyl-2-oxopentanoate + L-Glutamate (R01090, EC 2.6.1.42). Catalysed by branched-chain amino acid aminotransferase: IJ00_25890.
Enzyme N6-(dihydrolipoyl)lysine => Enzyme N6-(lipoyl)lysine. Enzyme N6-(dihydrolipoyl)lysine + NAD+ <=> Enzyme N6-(lipoyl)lysine + NADH + H+ (R07618, EC 1.8.1.4). Catalysed by dihydrolipoyl dehydrogenase: IJ00_25475.
(S)-3-Hydroxyisobutyrate <=> (S)-Methylmalonate semialdehyde. (S)-3-Hydroxyisobutyrate + NAD+ <=> (S)-Methylmalonate semialdehyde + NADH + H+ (R05066, EC 1.1.1.31). Catalysed by 3-hydroxyisobutyrate dehydrogenase: IJ00_17395.
(S)-Methylmalonate semialdehyde => Methylmalonate. (S)-Methylmalonate semialdehyde + NAD+ + H2O <=> Methylmalonate + NADH + H+ (R03869, EC 1.2.1.3). Catalysed by aldehyde dehydrogenase (NAD+): IJ00_11675.
L-Valine <=> 3-Methyl-2-oxobutanoic acid. L-Valine + 2-Oxoglutarate <=> 3-Methyl-2-oxobutanoic acid + L-Glutamate (R01214, EC 2.6.1.42). Catalysed by branched-chain amino acid aminotransferase: IJ00_25890.
L-Isoleucine <=> (S)-3-Methyl-2-oxopentanoic acid. L-Isoleucine + 2-Oxoglutarate <=> (S)-3-Methyl-2-oxopentanoic acid + L-Glutamate (R02199, EC 2.6.1.42). Catalysed by branched-chain amino acid aminotransferase: IJ00_25890.

Name of this pathway: Valine, leucine and isoleucine degradation - Calothrix sp. 336/3
KEGG pathway calh00280
Class: Metabolism > Amino acid metabolism
